One subsystem of AGORA2 Veillonella atypica KON, a genome-scale metabolic model of Veillonella atypica KON, version 2.01: 265 reactions (part 1 of 2).

1. meso-2,6-Diaminoheptanedioate diffusion extracellular to periplasm
   meso-2,6-Diaminoheptanedioate [extracellular space] <=> meso-2,6-Diaminoheptanedioate [periplasm]

2. meso-2,6-Diaminoheptanedioate transport via proton symport, reversible, periplasmatic
   meso-2,6-Diaminoheptanedioate [periplasm] + H+ [periplasm] <=> meso-2,6-Diaminoheptanedioate [cytosol] + H+ [cytosol]

3. 7-Aminoclonazepam diffusion extracellular to periplasm
   7-Aminoclonazepam [extracellular space] <=> 7-Aminoclonazepam [periplasm]

4. 7-Aminoclonazepam transport, reversible, hypothetical reaction, periplasmatic
   7-Aminoclonazepam [periplasm] <=> 7-Aminoclonazepam [cytosol]

5. N-acetyl-D-glucosamine diffusion extracellular to periplasm
   N-acetyl-D-glucosamine [extracellular space] <=> N-acetyl-D-glucosamine [periplasm]

6. N-Acetyl-D-glucosamine transport via PEP:Pyr PTS, periplasmatic
   N-acetyl-D-glucosamine [periplasm] + Phosphoenolpyruvate [cytosol] => N-acetyl-D-glucosamine 6-phosphate(2-) [cytosol] + Pyruvate [cytosol]

7. Transport of Pyruvate Reversible via Proton Symport, periplasmatic
   H+ [periplasm] + Pyruvate [periplasm] <=> H+ [cytosol] + Pyruvate [cytosol]

8. acetate diffusion extracellular to periplasm
   Acetate [extracellular space] <=> Acetate [periplasm]

9. acetate transporter, periplasmatic
   Acetate [periplasm] <=> Acetate [cytosol]

10. Adenosylcobalamin diffusion extracellular to periplasm
   Adenosylcobalamin [extracellular space] <=> Adenosylcobalamin [periplasm]

11. Adenosylcobalamin transport via ABC system, periplasmatic
   Adenosylcobalamin [periplasm] + ATP [cytosol] + H2O [cytosol] => Adenosylcobalamin [cytosol] + ADP [cytosol] + H+ [cytosol] + phosphate [cytosol]

12. 2-Oxoglutarate diffusion extracellular to periplasm
   2-Oxoglutarate [extracellular space] <=> 2-Oxoglutarate [periplasm]

13. 2-oxoglutarate reversible transport via symport, periplasmatic
   2-Oxoglutarate [periplasm] + H+ [periplasm] <=> 2-Oxoglutarate [cytosol] + H+ [cytosol]

14. L-alanyl-L-aspartate diffusion extracellular to periplasm
   L-alanyl-L-aspartate [extracellular space] <=> L-alanyl-L-aspartate [periplasm]

15. L-alanyl-L-aspartate transport via ABC system, periplasmatic
   L-alanyl-L-aspartate [periplasm] + ATP [cytosol] + H2O [cytosol] => ADP [cytosol] + L-alanyl-L-aspartate [cytosol] + H+ [cytosol] + phosphate [cytosol]

16. L-alanyl-L-glutamine diffusion extracellular to periplasm
   L-alanyl-L-glutamine [extracellular space] <=> L-alanyl-L-glutamine [periplasm]

17. L-alanyl-L-glutamine transport via ABC system, periplasmatic
   L-alanyl-L-glutamine [periplasm] + ATP [cytosol] + H2O [cytosol] => ADP [cytosol] + L-alanyl-L-glutamine [cytosol] + H+ [cytosol] + phosphate [cytosol]

18. L-alanyl-L-glutamate diffusion extracellular to periplasm
   L-alanyl-L-glutamate [extracellular space] <=> L-alanyl-L-glutamate [periplasm]

19. L-alanyl-L-glutamate transport via ABC system, periplasmatic
   L-alanyl-L-glutamate [periplasm] + ATP [cytosol] + H2O [cytosol] => ADP [cytosol] + L-alanyl-L-glutamate [cytosol] + H+ [cytosol] + phosphate [cytosol]

20. L-alanylglycine diffusion extracellular to periplasm
   L-alanylglycine [extracellular space] <=> L-alanylglycine [periplasm]

21. L-alanylglycine transport via ABC system, periplasmatic
   L-alanylglycine [periplasm] + ATP [cytosol] + H2O [cytosol] => ADP [cytosol] + L-alanylglycine [cytosol] + H+ [cytosol] + phosphate [cytosol]

22. L-alanyl-L-histidine diffusion extracellular to periplasm
   L-alanyl-L-histidine [extracellular space] <=> L-alanyl-L-histidine [periplasm]

23. L-alanyl-L-histidine transport via ABC system, periplasmatic
   L-alanyl-L-histidine [periplasm] + ATP [cytosol] + H2O [cytosol] => ADP [cytosol] + L-alanyl-L-histidine [cytosol] + H+ [cytosol] + phosphate [cytosol]

24. L-alanyl-L-leucine diffusion extracellular to periplasm
   L-alanyl-L-leucine [extracellular space] <=> L-alanyl-L-leucine [periplasm]

25. L-alanyl-L-leucine transport via ABC system, periplasmatic
   L-alanyl-L-leucine [periplasm] + ATP [cytosol] + H2O [cytosol] => ADP [cytosol] + L-alanyl-L-leucine [cytosol] + H+ [cytosol] + phosphate [cytosol]

26. L-alanyl-L-threonine diffusion extracellular to periplasm
   L-alanyl-L-threonine [extracellular space] <=> L-alanyl-L-threonine [periplasm]

27. L-alanyl-L-threonine transport via ABC system, periplasmatic
   L-alanyl-L-threonine [periplasm] + ATP [cytosol] + H2O [cytosol] => ADP [cytosol] + L-alanyl-L-threonine [cytosol] + H+ [cytosol] + phosphate [cytosol]

28. D-alanine diffusion extracellular to periplasm
   D-alanine [extracellular space] <=> D-alanine [periplasm]

29. D-Alanine Transport via Proton Symport, periplasmatic
   D-alanine [periplasm] + H+ [periplasm] <=> D-alanine [cytosol] + H+ [cytosol]

30. L-alanine diffusion extracellular to periplasm
   L-alanine [extracellular space] <=> L-alanine [periplasm]

31. Alanine-Sodium symporter, periplasmatic
   L-alanine [periplasm] + Sodium [periplasm] <=> L-alanine [cytosol] + Sodium [cytosol]

32. 7-Amino Nitrozepam diffusion extracellular to periplasm
   7-Amino Nitrozepam [extracellular space] <=> 7-Amino Nitrozepam [periplasm]

33. 7-Amino Nitrozepam transport, reversible, hypothetical reaction, periplasmatic
   7-Amino Nitrozepam [periplasm] <=> 7-Amino Nitrozepam [cytosol]

34. Arbutin diffusion extracellular to periplasm
   Arbutin [extracellular space] <=> Arbutin [periplasm]

35. arbutin transport via PEP:Pyr PTS, periplasmatic
   Arbutin [periplasm] + Phosphoenolpyruvate [cytosol] => Arbutin 6-phosphate [cytosol] + Pyruvate [cytosol]

36. L-asparagine diffusion extracellular to periplasm
   L-asparagine [extracellular space] <=> L-asparagine [periplasm]

37. L-asparagine reversible transport via proton symport, periplasmatic
   L-asparagine [periplasm] + H+ [periplasm] <=> L-asparagine [cytosol] + H+ [cytosol]

38. L-aspartate diffusion extracellular to periplasm
   L-aspartate [extracellular space] <=> L-aspartate [periplasm]

39. L-aspartate reversible transport via proton symport, periplasmatic
   L-aspartate [periplasm] + H+ [periplasm] <=> L-aspartate [cytosol] + H+ [cytosol]

40. Biotin diffusion extracellular to periplasm
   Biotin [extracellular space] <=> Biotin [periplasm]

41. Biotin transport via ABC system, periplasmatic
   ATP [cytosol] + Biotin [periplasm] + H2O [cytosol] => ADP [cytosol] + Biotin [cytosol] + H+ [cytosol] + phosphate [cytosol]

42. butanesulfonate diffusion extracellular to periplasm
   butanesulfonate [extracellular space] <=> butanesulfonate [periplasm]

43. butanesulfonate transport via ABC system, periplasmatic
   ATP [cytosol] + butanesulfonate [periplasm] + H2O [cytosol] => ADP [cytosol] + butanesulfonate [cytosol] + H+ [cytosol] + phosphate [cytosol]

44. Benzamide transport via proton symport, periplasm
   Benzamide [periplasm] + H+ [periplasm] <=> Benzamide [cytosol] + H+ [cytosol]

45. beta-glucuronidase reaction product export Benzoate, periplasmatic
   benzoate [cytosol] => benzoate [periplasm]

46. benzoate diffusion extracellular to periplasm
   benzoate [extracellular space] <=> benzoate [periplasm]

47. chenodeoxycholate diffusion extracellular to periplasm
   chenodeoxycholate [extracellular space] <=> chenodeoxycholate [periplasm]

48. calcium(2+) diffusion extracellular to periplasm, EC 3.6.3.8
   calcium(2+) [extracellular space] <=> calcium(2+) [periplasm]

49. Calcium transport via proton antiport, irreversible, periplasmatic
   calcium(2+) [periplasm] + H+ [cytosol] => calcium(2+) [cytosol] + H+ [periplasm]

50. Cob(I)alamin diffusion extracellular to periplasm
   Cob(I)alamin [extracellular space] <=> Cob(I)alamin [periplasm]

51. Cob(1)alamin transport via ABC system, periplasmatic, EC 3.6.3.33
   ATP [cytosol] + Cob(I)alamin [periplasm] + H2O [cytosol] => ADP [cytosol] + Cob(I)alamin [cytosol] + H+ [cytosol] + phosphate [cytosol]

52. Cob(II)alamin diffusion extracellular to periplasm
   Cob(II)alamin [extracellular space] <=> Cob(II)alamin [periplasm]

53. Cob(II)alamin transport via ABC system, periplasmatic
   ATP [cytosol] + Cob(II)alamin [periplasm] + H2O [cytosol] => ADP [cytosol] + Cob(II)alamin [cytosol] + H+ [cytosol] + phosphate [cytosol]

54. cadmium transport out via ABC system, periplasmatic
   ATP [cytosol] + Cadmium [cytosol] + H2O [cytosol] => ADP [cytosol] + Cadmium [periplasm] + H+ [cytosol] + phosphate [cytosol]

55. Cadmium diffusion extracellular to periplasm
   Cadmium [extracellular space] <=> Cadmium [periplasm]

56. L-cysteinylglycine diffusion extracellular to periplasm
   L-cysteinylglycine [extracellular space] <=> L-cysteinylglycine [periplasm]

57. L-cysteinylglycine transport via ABC system, periplasmatic
   ATP [cytosol] + L-cysteinylglycine [periplasm] + H2O [cytosol] => ADP [cytosol] + L-cysteinylglycine [cytosol] + H+ [cytosol] + phosphate [cytosol]

58. Chloramphenicol diffusion extracellular to periplasm
   Chloramphenicol [extracellular space] <=> Chloramphenicol [periplasm]

59. Chloramphenicol transport, reversible, hypothetical reaction, periplasmatic
   Chloramphenicol [periplasm] <=> Chloramphenicol [cytosol]

60. Cholate diffusion extracellular to periplasm
   Cholate [extracellular space] <=> Cholate [periplasm]

61. Citrate diffusion extracellular to periplasm
   Citrate [extracellular space] <=> Citrate [periplasm]

62. iron (III) dicitrate transport via ABC system, periplasmatic
   ATP [cytosol] + 2 Citrate [periplasm] + Fe3+ [periplasm] + H2O [cytosol] => ADP [cytosol] + 2 Citrate [cytosol] + Fe3+ [cytosol] + H+ [cytosol] + phosphate [cytosol]

63. Chloride diffusion extracellular to periplasm
   Chloride [extracellular space] <=> Chloride [periplasm]

64. Major Facilitator(MFS) TCDB:2.A.1.14.6, periplasmatic
   Chloride [periplasm] <=> Chloride [cytosol]

65. carbon dioxide diffusion extracellular to periplasm
   CO2 [extracellular space] <=> CO2 [periplasm]

66. CO2 Transporter via Diffusion, periplasmatic
   CO2 [periplasm] <=> CO2 [cytosol]

67. Co2+ diffusion extracellular to periplasm
   Co2+ [extracellular space] <=> Co2+ [periplasm]

68. cobalt transport in/out via permease (no H+), periplasmatic
   Co2+ [cytosol] <=> Co2+ [periplasm]

69. Cu2+ diffusion extracellular to periplasm
   Cu2+ [extracellular space] <=> Cu2+ [periplasm]

70. Copper transport via ABC system, periplasmatic
   ATP [cytosol] + Cu2+ [periplasm] + H2O [cytosol] => ADP [cytosol] + Cu2+ [cytosol] + H+ [cytosol] + phosphate [cytosol]

71. Copper export via ATPase, periplasmatic
   ATP [cytosol] + Cu2+ [cytosol] + H2O [cytosol] => ADP [cytosol] + Cu2+ [periplasm] + H+ [cytosol] + phosphate [cytosol]

72. Clonazepam diffusion extracellular to periplasm
   Clonazepam [extracellular space] <=> Clonazepam [periplasm]

73. Clonazepam transport, reversible, hypothetical reaction, periplasmatic
   Clonazepam [periplasm] <=> Clonazepam [cytosol]

74. deoxycholic acid diffusion extracellular to periplasm
   deoxycholic acid [extracellular space] <=> deoxycholic acid [periplasm]

75. Gemcitabine diffusion extracellular to periplasm
   Gemcitabine [extracellular space] <=> Gemcitabine [periplasm]

76. Gemcitabine (2,2-difluorodeoxycytidine) Purine nucleoside ABC transporter, periplasmatic
   ATP [cytosol] + Gemcitabine [periplasm] + H2O [cytosol] => ADP [cytosol] + Gemcitabine [cytosol] + H+ [cytosol] + phosphate [cytosol]

77. 2,2-Difluorodeoxyuridine export, periplasmatic
   2,2-Difluorodeoxyuridine [cytosol] => 2,2-Difluorodeoxyuridine [periplasm]

78. 2,2-Difluorodeoxyuridine diffusion extracellular to periplasm
   2,2-Difluorodeoxyuridine [extracellular space] <=> 2,2-Difluorodeoxyuridine [periplasm]

79. glycochenodeoxycholate diffusion extracellular to periplasm
   glycochenodeoxycholate [extracellular space] <=> glycochenodeoxycholate [periplasm]

80. 2-deoxy-D-ribose diffusion extracellular to periplasm
   2-deoxy-D-ribose [extracellular space] <=> 2-deoxy-D-ribose [periplasm]

81. Deoxyribose transport via ABC system, periplasmatic
   ATP [cytosol] + 2-deoxy-D-ribose [periplasm] + H2O [cytosol] => ADP [cytosol] + 2-deoxy-D-ribose [cytosol] + H+ [cytosol] + phosphate [cytosol]

82. ethanesulfonate diffusion extracellular to periplasm
   ethanesulfonate [extracellular space] <=> ethanesulfonate [periplasm]

83. ethanesulfonate transport via ABC system, periplasmatic
   ATP [cytosol] + ethanesulfonate [periplasm] + H2O [cytosol] => ADP [cytosol] + ethanesulfonate [cytosol] + H+ [cytosol] + phosphate [cytosol]

84. Fe2+ diffusion extracellular to periplasm
   Fe2+ [extracellular space] <=> Fe2+ [periplasm]

85. iron (II) transport via ABC system, periplasmatic
   ATP [cytosol] + Fe2+ [periplasm] + H2O [cytosol] => ADP [cytosol] + Fe2+ [cytosol] + H+ [cytosol] + phosphate [cytosol]

86. Fe3+ diffusion extracellular to periplasm
   Fe3+ [extracellular space] <=> Fe3+ [periplasm]

87. iron (III) transport via ABC system, periplasmatic, EC 3.6.3.30
   ATP [cytosol] + Fe3+ [periplasm] + H2O [cytosol] => ADP [cytosol] + Fe3+ [cytosol] + H+ [cytosol] + phosphate [cytosol]

88. Folate diffusion extracellular to periplasm
   Folate [extracellular space] <=> Folate [periplasm]

89. FOLt, periplasmatic
   Folate [periplasm] + H+ [periplasm] <=> Folate [cytosol] + H+ [cytosol]

90. Formate diffusion extracellular to periplasm
   Formate [extracellular space] <=> Formate [periplasm]

91. formate transport via diffusion, periplasmatic
   Formate [periplasm] <=> Formate [cytosol]

92. D-Fructose diffusion extracellular to periplasm
   D-Fructose [extracellular space] <=> D-Fructose [periplasm]

93. D-fructose transport via PEP:Pyr PTS, periplasmatic
   D-Fructose [periplasm] + Phosphoenolpyruvate [cytosol] => D-Fructose 1-phosphate [cytosol] + Pyruvate [cytosol]

94. Fumarate diffusion extracellular to periplasm
   Fumarate [extracellular space] <=> Fumarate [periplasm]

95. fumarate reversible transport via symport, periplasmatic
   Fumarate [periplasm] + H+ [periplasm] <=> Fumarate [cytosol] + H+ [cytosol]

96. galactitol diffusion extracellular to periplasm
   galactitol [extracellular space] <=> galactitol [periplasm]

97. Galactitol transport via PEP:Pyr PTS, periplasmatic
   galactitol [periplasm] + Phosphoenolpyruvate [cytosol] => Galactitol 1-phosphate [cytosol] + Pyruvate [cytosol]

98. D-Glucosamine diffusion extracellular to periplasm
   D-Glucosamine [extracellular space] <=> D-Glucosamine [periplasm]

99. D-glucosamine transport via PEP:Pyr PTS, periplasmatic
   D-Glucosamine [periplasm] + Phosphoenolpyruvate [cytosol] => D-Glucosamine 6-phosphate [cytosol] + Pyruvate [cytosol]

100. Glycocholate diffusion extracellular to periplasm
   glycocholate [extracellular space] <=> glycocholate [periplasm]

101. D-glucose diffusion extracellular to periplasm
   D-glucose [extracellular space] <=> D-glucose [periplasm]

102. D-glucose transport via PEP:Pyr PTS, periplasmatic
   D-glucose [periplasm] + Phosphoenolpyruvate [cytosol] => D-Glucose 6-phosphate [cytosol] + Pyruvate [cytosol]

103. L-glutamine diffusion extracellular to periplasm
   L-glutamine [extracellular space] <=> L-glutamine [periplasm]

104. L-glutamine transport via ABC system, periplasmatic, EC 3.6.3.21
   ATP [cytosol] + L-glutamine [periplasm] + H2O [cytosol] => ADP [cytosol] + L-glutamine [cytosol] + H+ [cytosol] + phosphate [cytosol]

105. L-glutamate diffusion extracellular to periplasm
   L-glutamate [extracellular space] <=> L-glutamate [periplasm]

106. L-glutamate transport via proton symport, reversible, periplasmatic
   L-glutamate [periplasm] + H+ [periplasm] <=> L-glutamate [cytosol] + H+ [cytosol]

107. Major Facilitator (Mfs) Tcdb:2.A.18.6.3, periplasmatic
   L-glutamate [periplasm] + Sodium [periplasm] => L-glutamate [cytosol] + Sodium [cytosol]

108. Glycyl-L-asparagine diffusion extracellular to periplasm
   Glycyl-L-asparagine [extracellular space] <=> Glycyl-L-asparagine [periplasm]

109. Glycyl-L-asparagine transport via ABC system, periplasmatic
   ATP [cytosol] + Glycyl-L-asparagine [periplasm] + H2O [cytosol] => ADP [cytosol] + Glycyl-L-asparagine [cytosol] + H+ [cytosol] + phosphate [cytosol]

110. Glycyl-L-aspartate diffusion extracellular to periplasm
   Glycyl-L-aspartate [extracellular space] <=> Glycyl-L-aspartate [periplasm]

111. Glycyl-L-aspartate transport via ABC system, periplasmatic
   ATP [cytosol] + Glycyl-L-aspartate [periplasm] + H2O [cytosol] => ADP [cytosol] + Glycyl-L-aspartate [cytosol] + H+ [cytosol] + phosphate [cytosol]

112. Gly-Cys diffusion extracellular to periplasm
   Gly-Cys [extracellular space] <=> Gly-Cys [periplasm]

113. Gly-Cys ABC transporter, periplasmatic
   ATP [cytosol] + Gly-Cys [periplasm] + H2O [cytosol] => ADP [cytosol] + Gly-Cys [cytosol] + H+ [cytosol] + phosphate [cytosol]

114. Glycyl-L-glutamine diffusion extracellular to periplasm
   Glycyl-L-glutamine [extracellular space] <=> Glycyl-L-glutamine [periplasm]

115. Glycyl-L-glutamine transport via ABC system, periplasmatic
   ATP [cytosol] + Glycyl-L-glutamine [periplasm] + H2O [cytosol] => ADP [cytosol] + Glycyl-L-glutamine [cytosol] + H+ [cytosol] + phosphate [cytosol]

116. Glycyl-L-glutamate diffusion extracellular to periplasm
   Glycyl-L-glutamate [extracellular space] <=> Glycyl-L-glutamate [periplasm]

117. Glycyl-L-glutamate transport via ABC system, periplasmatic
   ATP [cytosol] + Glycyl-L-glutamate [periplasm] + H2O [cytosol] => ADP [cytosol] + Glycyl-L-glutamate [cytosol] + H+ [cytosol] + phosphate [cytosol]

118. Glycylleucine diffusion extracellular to periplasm
   Glycylleucine [extracellular space] <=> Glycylleucine [periplasm]

119. Transport of Glycylleucine by the Apical Pept1 Amino Acid Transporters, periplasmatic
   Glycylleucine [periplasm] + H+ [periplasm] => Glycylleucine [cytosol] + H+ [cytosol]

120. Glycyl-L-methionine diffusion extracellular to periplasm
   Glycyl-L-methionine [extracellular space] <=> Glycyl-L-methionine [periplasm]

121. Glycyl-L-methionine transport via ABC system, periplasmatic
   ATP [cytosol] + Glycyl-L-methionine [periplasm] + H2O [cytosol] => ADP [cytosol] + Glycyl-L-methionine [cytosol] + H+ [cytosol] + phosphate [cytosol]

122. Glycylphenylalanine diffusion extracellular to periplasm
   Glycylphenylalanine [extracellular space] <=> Glycylphenylalanine [periplasm]

123. Glycyl-L-phenylalanine transport via ABC system, periplasmatic
   ATP [cytosol] + Glycylphenylalanine [periplasm] + H2O [cytosol] => ADP [cytosol] + Glycylphenylalanine [cytosol] + H+ [cytosol] + phosphate [cytosol]

124. Glycylproline diffusion extracellular to periplasm
   Glycylproline [extracellular space] <=> Glycylproline [periplasm]

125. Glycyl-L-proline transport via ABC system, periplasmatic
   ATP [cytosol] + Glycylproline [periplasm] + H2O [cytosol] => ADP [cytosol] + Glycylproline [cytosol] + H+ [cytosol] + phosphate [cytosol]

126. Glycyl-L-tyrosine diffusion extracellular to periplasm
   Glycyl-L-tyrosine [extracellular space] <=> Glycyl-L-tyrosine [periplasm]

127. Glycyl-L-tyrosine transport via ABC system, periplasmatic
   ATP [cytosol] + Glycyl-L-tyrosine [periplasm] + H2O [cytosol] => ADP [cytosol] + Glycyl-L-tyrosine [cytosol] + H+ [cytosol] + phosphate [cytosol]

128. Glycine diffusion extracellular to periplasm
   Glycine [extracellular space] <=> Glycine [periplasm]

129. Glycine Reversible Transport via Proton Symport, periplasmatic
   Glycine [periplasm] + H+ [periplasm] <=> Glycine [cytosol] + H+ [cytosol]

Subsystem: Transport, periplasmatic